One subsystem of . (ModelSEED/MicrobiomeNotebooks), a genome-scale metabolic model of Alistipes finegoldii DSM 17242: 7 reactions and 1 gene.
The model file names no subsystems; reactions are grouped by the subsystem or pathway that their identifiers have in BiGG, VMH, KEGG or MetaCyc, so a group may be only a fragment of its pathway.

reaction | equation | compartment | EC | gene rule | PMID
L-tryptophan indole-lyase (deaminating; pyruvate-forming) | H2O + L-Tryptophan -> NH3 + Pyruvate + indol | cytosol | 4.1.99.1 | LHJMMB_04390 | -
Anthranilate,tetrahydrobiopterin:oxygen oxidoreductase (3-hydroxylating) | Anthranilate + Tetrahydrobiopterin + O2 -> Dihydrobiopterin + 3-Hydroxyanthranilate + H2O | cytosol | 1.14.16.3 | - | -
3-Hydroxyanthranilate:oxygen 3,4-oxidoreductase (decyclizing) | O2 + 3-Hydroxyanthranilate -> H+ + 2-Amino-3-carboxymuconate semialdehyde | cytosol | 1.13.11.6 | - | -
rxn02989 | 2-Amino-3-carboxymuconate semialdehyde -> H2O + Quinolinate | cytosol | - | - | -
2-Amino-3-carboxymuconate semialdehyde carboxy-lyase | 2 H+ + 2-Amino-3-carboxymuconate semialdehyde -> CO2 + 2-Aminomuconate semialdehyde | cytosol | 4.1.1.45 | - | -
2-Aminomuconate semialdehyde:NAD+ 6-oxidoreductase | 2-Aminomuconate semialdehyde + H2O + NAD -> o-Aminomuconate + NADH + 3 H+ | cytosol | 1.2.1.32 | - | -
rxn01421 | H2O + NADH + 2 H+ + o-Aminomuconate -> 2-Oxoadipate + NAD + NH3 | cytosol | 1.5.1.- | - | -

Subsystem: Tryptophan metabolism